Glycine, serine and threonine metabolism in Firmicutes bacterium ASF500
Subsystem of 1378168.0 (lanl/friendlyNets), a genome-scale metabolic model of Firmicutes bacterium ASF500. It holds 17 reactions and 16 genes.
The model file names no subsystems; reactions are grouped by the subsystem or pathway that their identifiers have in BiGG, VMH, KEGG or MetaCyc, so a group may be only a fragment of its pathway.

1. ATP:L-aspartate 4-phosphotransferase (rxn00337_c0), EC 2.7.2.4
   ATP + L-Aspartate ⇌ 4-Phospho-L-aspartate + ADP  (cytosol)
   Genes: USF28195.1

2. L-Aspartate-4-semialdehyde:NADP+ oxidoreductase (phosphorylating) (rxn01643_c0), EC 1.2.1.11
   NADPH + H+ + 4-Phospho-L-aspartate → NADP + Phosphate + L-Aspartate4-semialdehyde  (cytosol)
   Genes: USF25468.1

3. L-Homoserine:NAD+ oxidoreductase (rxn01301_c0), EC 1.1.1.3
   L-Homoserine + NAD ⇌ NADH + H+ + L-Aspartate4-semialdehyde  (cytosol)
   Genes: USF28194.1

4. L-Homoserine:NADP+ oxidoreductase (rxn01302_c0), EC 1.1.1.3
   NADP + L-Homoserine ⇌ NADPH + H+ + L-Aspartate4-semialdehyde  (cytosol)
   Genes: USF28194.1

5. D-Glycerate:NADP+ 2-oxidoreductase (rxn01013_c0), EC 1.1.1.79, 1.1.1.81
   Glycerate + NADP ⇌ Hydroxypyruvate + NADPH + H+  (cytosol)
   Genes: USF28240.1

6. D-Glycerate:NAD+ 2-oxidoreductase (rxn01011_c0), EC 1.1.1.26, 1.1.1.29, 1.1.1.81
   NAD + Glycerate ⇌ NADH + H+ + Hydroxypyruvate  (cytosol)
   Genes: USF28240.1

7. ATP:L-homoserine O-phosphotransferase (rxn01300_c0), EC 2.7.1.39
   ATP + L-Homoserine → O-Phospho-L-homoserine + ADP + H+  (cytosol)
   Genes: USF27978.1

8. O-phospho-L-homoserine phosphate-lyase (adding water;L-threonine-forming) (rxn01069_c0), EC 4.2.3.1, 4.2.99.2
   H2O + O-Phospho-L-homoserine → Phosphate + L-Threonine  (cytosol)
   Genes: USF25609.1

9. L-threonine ammonia-lyase (2-oxobutanoate-forming) (rxn00737_c0), EC 4.3.1.19
   L-Threonine → 2-Oxobutyrate + NH3  (cytosol)
   Genes: USF26735.1

10. L-threonine acetaldehyde-lyase (glycine-forming) (rxn00541_c0), EC 4.1.2.5
   L-Threonine ⇌ Glycine + Acetaldehyde  (cytosol)
   Genes: USF26017.1

11. L-Allothreonine acetaldehyde-lyase (rxn04142_c0), EC 4.1.2.48, 4.1.2.49, 4.1.2.5
   L-Allothreonine ⇌ Glycine + Acetaldehyde  (cytosol)
   Genes: USF26017.1

12. Succinyl-CoA:glycine C-succinyl-transferase(decarboxylating) (rxn00599_c0), EC 2.3.1.37
   Glycine + H+ + Succinyl-CoA → CoA + CO2 + 5-Aminolevulinate  (cytosol)

13. O-phospho-L-serine phosphohydrolase (rxn00420_c0), EC 3.1.3.3
   phosphoserine + H2O → Phosphate + L-Serine  (cytosol)
   Genes: USF26926.1 or USF27978.1

14. L-serine ammonia-lyase (rxn00165_c0), EC 4.2.1.13, 4.3.1.17, 4.3.1.19
   L-Serine → NH3 + Pyruvate  (cytosol)
   Genes: USF26735.1 or (USF28444.1 and USF28443.1)

15. 3-Phospho-D-glycerate:NAD+ 2-oxidoreductase (rxn01101_c0), EC 1.1.1.95
   NAD + 3-Phosphoglycerate ⇌ 3-Phosphonooxypyruvate + NADH + H+  (cytosol)
   Genes: USF27446.1 or USF26774.1 or USF26922.1

16. 3-Phosphoserine:2-oxoglutarate aminotransferase (rxn02914_c0), EC 2.6.1.52
   2-Oxoglutarate + phosphoserine ⇌ L-Glutamate + 3-Phosphonooxypyruvate  (cytosol)
   Genes: USF26767.1

17. choline dehydrogenase (rxn10770_c0), EC 1.1.1.1
   Choline + NAD ⇌ Betaine aldehyde + NADH + H+  (cytosol)
   Genes: USF25830.1